Urea cycle in Escherichia coli KTE148
Subsystem of AGORA2 Escherichia coli KTE148, a genome-scale metabolic model of Escherichia coli KTE148, version 2.01. It holds 8 reactions and 18 genes.

reaction | equation | compartment | EC | gene rule | PMID
ACGS: N-acetylglutamate synthase | Acetyl-CoA + L-glutamate → N-acetyl-L-glutamate(2-) + CoA + H+ | cytosol | 2.3.1.1 | 1169391.3.3004_1.peg | -
ACODAr: Acetylornithine deacetylase, reversible | N(2)-acetyl-L-ornithine + H2O ⇌ Acetate + Ornithine | cytosol | 3.5.1.14, 3.5.1.16 | 1169391.3.1845_10.peg or 1169391.3.2816_14.peg or 1169391.3.3580_8.peg | -
GLYAMDTRc: Glycine Amidinotransferase, Cytosolic | L-arginine + Glycine ⇌ guanidinoacetic acid + Ornithine | cytosol | 2.1.4.1 | WK7_RS11455 or WK7_RS20085 or WK7_RS04035 or WK7_RS23810 | -
OCBT: ornithine carbamoyltransferase | Carbamoyl phosphate + Ornithine ⇌ L-citrulline + H+ + phosphate | cytosol | 2.1.3.3 | 1169391.3.4608_21.peg or 1169391.3.4613_21.peg | -
ORNDC: Ornithine Decarboxylase | H+ + Ornithine → CO2 + Putrescine | cytosol | 4.1.1.17 | (WP_001546097.1 or WK7_RS20730 or WP_001531487.1 or WK7_RS09205) or (WP_001120720.1 or WK7_RS09745) | -
SPMS: Spermidine Synthase | S-Adenosylmethioninamine + Putrescine → 5-Methylthioadenosine + H+ + Spermidine | cytosol | 2.5.1.16 | WK7_RS23230 | -
AGPR: N-acetyl-g-glutamyl-phosphate reductase | 2-acetamido-5-oxopentanoate + NADP+ + phosphate ⇌ N-acetyl-L-gamma-glutamyl phosphate(3-) + H+ + NADPH | cytosol | 1.2.1.38 | 1169391.3.4237_5.peg | -
G5SADs: L-Glutamate 5-Semialdehyde Dehydratase (Spontaneous) | L-Glutamate 5-semialdehyde → 1-Pyrroline-5-carboxylate + H2O + H+ | cytosol | - | - | -